Bradyrhizobium japonicum_GCF_001887695.1 (jmcamza/biotech-strains-gems): Glycine and Serine Metabolism
Organism: Bradyrhizobium japonicum
11 reactions and 16 genes.
The model file names no subsystems; reactions are grouped by the subsystem or pathway that their identifiers have in BiGG, VMH, KEGG or MetaCyc, so a group may be only a fragment of its pathway.

1. Alanine glyoxylate aminotransferase  irreversible (AGTi), EC 2.6.1.44
   L-Alanine + Glyoxylate <-> Glycine + Pyruvate  (cytosol)
   Genes: WP_071912283.1

2. Glycine hydroxymethyltransferase, reversible (GHMT2r), EC 2.1.2.1
   L-Serine + 5,6,7,8-Tetrahydrofolate <-> Glycine + H2O + 5,10-Methylenetetrahydrofolate  (cytosol)
   Genes: WP_071913219.1

3. Glycine C-acetyltransferase (GLYAT), EC 2.3.1.37
   Acetyl-CoA + Glycine <-> L-2-Amino-3-oxobutanoate + CoA  (cytosol)
   Genes: WP_071911209.1

4. D-serine dehydrogenase (DSERDHr)
   NADP+ + D-Serine <-> 2-Aminomalonate semialdehyde + H+ + NADPH  (cytosol)
   Genes: WP_071915400.1

5. L-serine dehydrogenase (LSERDHr), EC 1.1.1.276
   NADP+ + L-Serine <-> 2-Aminomalonate semialdehyde + H+ + NADPH  (cytosol)
   Genes: WP_071908531.1 or WP_071915400.1

6. Glycerate kinase (GLYCK2), EC 2.7.1.31
   ATP + (R)-Glycerate -> D-Glycerate 2-phosphate + ADP + H+  (cytosol)
   Genes: WP_071916732.1

7. Phosphoglycerate dehydrogenase (PGCD), EC 1.1.1.95
   3-Phospho-D-glycerate + NAD+ -> 3-Phosphohydroxypyruvate + H+ + NADH  (cytosol)
   Genes: WP_071909215.1 or WP_071909593.1 or WP_071910250.1 or WP_071913819.1 or WP_071915536.1

8. Phosphoserine transaminase (PSERT), EC 2.6.1.52
   3-Phosphohydroxypyruvate + L-Glutamate -> 2-Oxoglutarate + O-Phospho-L-serine  (cytosol)
   Genes: WP_071909592.1

9. Phosphoserine phosphatase (L-serine) (PSP_L), EC 3.1.3.3
   H2O + O-Phospho-L-serine -> Phosphate + L-Serine  (cytosol)
   Genes: WP_071910518.1

10. L-serine deaminase (SERD_L), EC 4.3.1.19
   L-Serine -> Ammonium + Pyruvate  (cytosol)
   Genes: WP_071913642.1

11. L-threonine dehydrogenase (THRD), EC 1.1.1.103
   NAD+ + L-Threonine -> L-2-Amino-3-oxobutanoate + H+ + NADH  (cytosol)
   Genes: WP_071911212.1 or WP_071912626.1